model (segrelab/GEM-mit1002): Fructose and mannose metabolism
Organism: an organism or community that the file does not name
14 reactions and 11 genes.
The model file names no subsystems; reactions are grouped by the subsystem or pathway that their identifiers have in BiGG, VMH, KEGG or MetaCyc, so a group may be only a fragment of its pathway.

- L-Rhamnose <=> L-Rhamnulose in the cytosol. L-Rhamnose ketol-isomerase (EC 5.3.1.14), encoded by rhaI.
- D-mannose-6-phosphate <=> D-Mannose1-phosphate in the cytosol. D-Mannose 6-phosphate 1,6-phosphomutase (EC 5.4.2.8), encoded by pgm3.
- GTP + D-Mannose1-phosphate => PPi + GDP-mannose in the cytosol. GTP:alpha-D-mannose-1-phosphate guanylyltransferase (EC 2.7.7.13), encoded by algA.
- GDP + D-Mannose1-phosphate => Phosphate + GDP-mannose in the cytosol. GDP:D-mannose-1-phosphate guanylyltransferase (EC 2.7.7.22), encoded by algA.
- H2O + 1-O-phosphonato-D-mannitol <=> Phosphate + D-Mannitol in the cytosol. D-Mannitol-1-phosphate phosphohydrolase (EC 3.1.3.22), encoded by hxpA or hxpB.
- NAD + D-Mannitol <=> NADH + H+ + D-Fructose in the cytosol. D-Mannitol:NAD+ 2-oxidoreductase (EC 1.1.1.67), encoded by pecpul1_uxuB.
- ATP + L-Fuculose <=> ADP + H+ + L-Fuculose1-phosphate in the cytosol. ATP:L-fuculose 1-phosphotransferase (EC 2.7.1.51), encoded by glpK.
- NAD + L-Rhamnofuranose <=> NADH + H+ + L-Rhamno-1,4-lactone in the cytosol. L-Rhamnofuranose:NAD+ 1-oxidoreductase (EC 1.1.1.173, 1.1.1.378), encoded by fabG.
- H2O + L-Rhamno-1,4-lactone <=> H+ + L-Rhamnonate in the cytosol. L-rhamno-1,4-lactone lactonohydrolase (EC 3.1.1.65), encoded by lra2.
- L-Rhamnonate => H2O + 2-Dehydro-3-deoxy-L-rhamnonate in the cytosol. L-Rhamnonate hydro-lyase (EC 4.2.1.90), encoded by xad.
- NAD + D-mannitol-1-phosphate <=> NADH + H+ + D-fructose-6-phosphate in the cytosol. D-sorbitol-6-phosphate:NAD 2-oxidoreductase (EC 1.1.1.140), encoded by fabG.
- NADP + L-Fucose <=> NADPH + H+ + L-Fucono-1,5-lactone in the cytosol. L-fucose:NADP+ 1-oxidoreductase (EC 1.1.1.435), encoded by fabG.
- H2O + L-Fucono-1,5-lactone <=> H+ + L-Fuconate in the cytosol. L-fucono-1,5-lactone lactonohydrolase (EC 3.1.1.120), encoded by lra2.
- NAD + 2-Dehydro-3-deoxy-L-fuconate <=> NADH + H+ + (5S)-5-hydroxy-2,4-dioxohexanoate in the cytosol. 2-dehydro-3-deoxy-L-fuconate:NAD+ 4-oxidoreductase (EC 1.1.1.434), encoded by ucpA.